The Consensus Genome-Scale Metabolic Model of Yeast (cltorrealba/DC_dFBA_Zenteno): Pantothenate and coa biosynthesis
Organism: Saccharomyces cerevisiae S288C
11 reactions and 11 genes.

reaction | equation | compartment | EC | gene rule | PMID
2-dehydropantoate 2-reductase | 2-dehydropantoate + H+ + NADPH -> (R)-pantoate + NADP(+) | cytoplasm | 1.1.1.169 | PAN5 [YHR063C] | -
pantothenate synthase | (R)-pantoate + ATP + beta-alanine -> (R)-pantothenate + AMP + diphosphate + H+ | cytoplasm | 6.3.2.1 | PAN6 [YIL145C] | -
pantothenate kinase | (R)-pantothenate + ATP -> (R)-4'-phosphopantothenic acid + ADP + H+ | cytoplasm | 2.7.1.33 | CAB1 [YDR531W] | -
phosphopantothenate-cysteine ligase | (R)-4'-phosphopantothenic acid + CTP + L-cysteine -> CMP + diphosphate + H+ + N-[(R)-4-phosphonopantothenoyl]-L-cysteine | cytoplasm | 6.3.2.5 | CAB2 [YIL083C] | -
phosphopantothenoylcysteine decarboxylase | H+ + N-[(R)-4-phosphonopantothenoyl]-L-cysteine -> CO2 + pantetheine 4'-phosphate | cytoplasm | 4.1.1.36 | CAB3 [YKL088W] and SIS2 [YKR072C] and VHS3 [YOR054C] | -
pantetheine-phosphate adenylyltransferase | ATP + H+ + pantetheine 4'-phosphate -> 3'-dephospho-CoA + diphosphate | cytoplasm | 2.7.7.3 | CAB4 [YGR277C] | 19266201
dephospho-CoA kinase | 3'-dephospho-CoA + ATP -> ADP + CoA + H+ | cytoplasm | - | CAB5 [YDR196C] | -
3-methyl-2-oxobutanoate hydroxymethyltransferase | 3-methyl-2-oxobutanoate + 5,10-methylenetetrahydrofolate + H2O -> 2-dehydropantoate + THF | mitochondrion | 2.1.2.11 | ECM31 [YBR176W] | -
acyl carrier protein synthase | CoA + H2O -> adenosine 3',5'-bismonophosphate + 2 H+ + pantetheine 4'-phosphate | mitochondrion | 2.7.8.7 | PPT2 [YPL148C] | -
panthetheine-phosphate adenylyltransferase | ATP + H+ + pantetheine 4'-phosphate -> 3'-dephospho-CoA + diphosphate | mitochondrion | - | - | -
dephospho-CoA kinase | 3'-dephospho-CoA + ATP -> ADP + CoA + H+ | mitochondrion | 2.7.1.24 | CAB5 [YDR196C] | -